One subsystem of 1033730.6 (emmamglass/ProbioticsAndWomensHealth), a genome-scale metabolic model of Aeromicrobium massiliense JC14: 79 reactions and 108 genes.
The model file names no subsystems; reactions are grouped by the subsystem or pathway that their identifiers have in BiGG, VMH, KEGG or MetaCyc, so a group may be only a fragment of its pathway.
Gene identifiers with a prefix, such as cmq:B840_02390, appear to be sequence matches in KEGG and can belong to other species.

1. 3.6.4.9-RXN, EC 3.6.1.15, 3.6.1.3, 3.6.1.5
   H2O + ATP -> ADP + Phosphate + H+  (cytosol)
   Genes: cmq:B840_02390 or psim:KR76_05895 or aef:GEV26_17570 or rub:GBA63_18945 or leg:ABH19_01960 or scu:SCE1572_46935 or aaxa:NCTC10138_00241

2. Adenylate Cyclase, Nucleus, EC 4.6.1.1
   ATP -> cAMP + PPi + H+  (cytosol)
   Genes: lwa:SAMEA4504053_1732 or aer:AERYTH_04935 or dsl:Dacsa_1495 or fre:Franean1_6440 or mym:A176_002353 or spkc:KC8_06955 or mvq:MYVA_2517 or lfa:LFA_3347 or arp:NIES39_E02730 or oac:Oscil6304_5106 or oni:Osc7112_5109 or noh:G5V57_28390 or mmes:MMSR116_21660 or oac:Oscil6304_2385 or oxy:HCG48_07820 or bof:FQV39_14950 or msl:Msil_1887 or zal:AZF00_13780 or ter:Tery_3412 or beba:BWI17_07395 or rbm:TEF_07415 or fri:FraEuI1c_6737 or aba:Acid345_2395

3. Adenosine 3',5'-Phosphate 5'-Nucleotidohydrolase, Nucleus, EC 3.1.4.17, 3.1.4.53
   H2O + cAMP -> AMP + H+  (cytosol)
   Genes: nfa:NFA_6820 or fsy:FsymDg_3445

4. Guanylate Cyclase, Nucleus, EC 4.6.1.1, 4.6.1.2
   GTP -> cGMP + PPi + H+  (cytosol)
   Genes: lwa:SAMEA4504053_1732 or aer:AERYTH_04935 or dsl:Dacsa_1495 or fre:Franean1_6440 or mym:A176_002353 or spkc:KC8_06955 or mvq:MYVA_2517 or lfa:LFA_3347 or arp:NIES39_E02730 or oac:Oscil6304_5106 or oni:Osc7112_5109 or noh:G5V57_28390 or mmes:MMSR116_21660 or oac:Oscil6304_2385 or oxy:HCG48_07820 or bof:FQV39_14950 or msl:Msil_1887 or zal:AZF00_13780 or ter:Tery_3412 or beba:BWI17_07395 or rbm:TEF_07415 or fri:FraEuI1c_6737 or aba:Acid345_2395

5. ATP:IDP phosphotransferase, EC 2.7.4.6
   IDP + ATP <-> ITP + ADP  (cytosol)
   Genes: aer:AERYTH_12030

6. Inosine 5'-triphosphate pyrophosphohydrolase, EC 3.6.1.-, 3.6.1.19, 3.6.1.8
   H2O + ITP -> PPi + 2 H+ + IMP  (cytosol)
   Genes: aer:AERYTH_05580 or aeb:C6I20_11965 or gct:GC56T3_0826

7. 5'-AMP nucleotidase, EC 3.1.3.5, 3.1.3.99
   IMP + H2O <-> Inosine + Phosphate  (cytosol)
   Genes: bana:BARAN1_0251 or sald:FVA74_01980 or gln:F1C58_15010 or sanw:G7063_03775 or cga:Celgi_1959 or fri:FraEuI1c_0453 or leif:HF024_15335 or salc:C2138_11790 or aez:C3E78_14015 or aef:GEV26_03360

8. Adenosine Deaminase, EC 3.5.4.4
   H2O + H+ + Adenosine <-> NH3 + Inosine  (cytosol)
   Genes: ase:ACPL_5523 or aer:AERYTH_03505 or aeb:C6I20_02190

9. IMP dehydrogenase, EC 1.1.1.205
   H2O + NAD + IMP <-> NADH + H+ + XMP  (cytosol)
   Genes: bmar:HF888_03195 or aer:AERYTH_02445 or aer:AERYTH_14090 or kse:Ksed_07600 or aef:GEV26_14640

10. Xanthosine 5'-Phosphate Phosphohydrolase, EC 3.1.3.5
   XMP + H2O -> Xanthosine + Phosphate  (cytosol)
   Genes: bana:BARAN1_0251 or sald:FVA74_01980 or gln:F1C58_15010 or sanw:G7063_03775 or cga:Celgi_1959 or fri:FraEuI1c_0453 or leif:HF024_15335 or salc:C2138_11790 or aez:C3E78_14015 or aef:GEV26_03360

11. Gmp Synthetase, EC 6.3.4.1, 6.3.5.2
   ATP + NH3 + XMP -> PPi + AMP + 3 H+ + GMP  (cytosol)
   Genes: aef:GEV26_14605

12. 5'-AMP nucleotidase, EC 3.1.3.5
   H2O + GMP <-> Guanosine + Phosphate  (cytosol)
   Genes: bana:BARAN1_0251 or sald:FVA74_01980 or gln:F1C58_15010 or sanw:G7063_03775 or cga:Celgi_1959 or fri:FraEuI1c_0453 or leif:HF024_15335 or salc:C2138_11790 or aez:C3E78_14015 or aef:GEV26_03360

13. Guanylate Kinase, EC 2.7.4.8
   ATP + H+ + GMP <-> ADP + GDP  (cytosol)
   Genes: plan:A1s21148_03735 or aez:C3E78_10190

14. GMP synthase, EC 6.3.5.2
   H2O + ATP + L-Glutamine + XMP -> PPi + AMP + L-Glutamate + 3 H+ + GMP  (cytosol)
   Genes: aef:GEV26_14605

15. ADENYLOSUCCINATE-SYNTHASE-RXN, EC 6.3.4.4
   GTP + L-Aspartate + IMP -> Adenylosuccinate + Phosphate + GDP + 2 H+  (cytosol)
   Genes: aer:AERYTH_03695

16. 6-N-(1,2-dicarboxyethyl)AMP AMP-lyase, EC 4.3.2.2
   Adenylosuccinate <-> AMP + Fumarate  (cytosol)
   Genes: aeb:C6I20_13905

17. 6-N-(1,2-Dicarboxyethyl)Amp Amp-Lyase, EC 4.3.2.2
   SAICAR <-> Fumarate + AICAR  (cytosol)
   Genes: aeb:C6I20_13905

18. 10-Formyltetrahydrofolate:5'-phosphoribosyl-5-amino-4-, EC 2.1.2.3
   AICAR + 10-Formyltetrahydrofolate <-> FAICAR + Tetrahydrofolate  (cytosol)
   Genes: aef:GEV26_14475

19. Phosphoribosylglycinamide Formyltransferase, EC 2.1.2.2
   10-Formyltetrahydrofolate + GAR <-> H+ + Tetrahydrofolate + N-Formyl-GAR  (cytosol)
   Genes: alh:G6N82_13345 or ndk:I601_0271

20. Phosphoribosylformylglycinamidine Synthase, EC 6.3.5.3
   H2O + ATP + L-Glutamine + N-Formyl-GAR -> 5'-Phosphoribosylformylglycinamidine + ADP + Phosphate + L-Glutamate + H+  (cytosol)
   Genes: hco:LOKO_01542 or opr:Ocepr_0685

21. Phosphoribosylformylglycinamidine Cyclo-Ligase, EC 6.3.3.1
   ATP + 5'-Phosphoribosylformylglycinamidine <-> ADP + Phosphate + H+ + AIR  (cytosol)
   Genes: aez:C3E78_01895

22. 5-Amino-1-(5-Phospho-D-Ribosyl)Imidazole:Carbon-Dioxide Ligase (Adp-Forming), EC 6.3.4.18
   AIR + ATP + H2CO3 -> 5-phosphoribosyl-5-carboxyaminoimidazole + ADP + Phosphate + 2 H+  (cytosol)
   Genes: aef:GEV26_03520

23. IMP 1,2-hydrolase (decyclizing), EC 2.1.2.3, 3.5.4.10
   FAICAR -> H2O + IMP  (cytosol)
   Genes: aef:GEV26_14475

24. ATP:ADP phosphatransferase
   ->
   Genes: aer:AERYTH_12030 Closed in the default model.

25. Gdp Phosphotransferase, EC 2.7.4.6
   GDP + ATP <-> ADP + GTP  (cytosol)
   Genes: aer:AERYTH_12030

26. Atp:Didp Phosphotransferase, EC 2.7.4.6
   dIDP + ATP <-> dITP + ADP  (cytosol)
   Genes: aer:AERYTH_12030

27. 2'-Deoxyinosine-5'-triphosphate pyrophosphohydrolase, EC 3.6.1.-, 3.6.1.19
   H2O + dITP -> dIMP + PPi + 2 H+  (cytosol)
   Genes: aer:AERYTH_05580 or aeb:C6I20_11965 or gct:GC56T3_0826

28. Hypoxanthine:Nad+ Oxidoreductase, EC 1.17.1.4
   HYXN + H2O + NAD <-> NADH + H+ + XAN  (cytosol)
   Genes: salj:SMD11_5984 or rfs:C1I64_06010 or rfs:C1I64_06000 or sxi:SXIM_02180

29. Xanthine Dehydrogenase, EC 1.1.1.204, 1.17.1.4
   XAN + H2O + NAD <-> Urate + NADH + H+  (cytosol)
   Genes: salj:SMD11_5984 or rfs:C1I64_06010 or rfs:C1I64_06000 or sxi:SXIM_02180

30. Urate,Nadh:Oxygen Oxidoreductase (5-Hydroxyisourate Forming), EC 1.14.13.113
   NADH + O2 + H+ + Urate -> 5-Hydroxyisourate + H2O + NAD  (cytosol)
   Genes: kgy:EHF36_08190

31. Xanthosine:Orthophosphate Ribosyltransferase, EC 2.4.2.-, 2.4.2.1
   XAN + Ribose 1-phosphate -> Phosphate + Xanthosine  (cytosol)
   Genes: aeb:C6I20_02240

32. Xmp:Pyrophosphate Phosphoribosyltransferase, EC 2.4.2.22, 2.4.2.8
   PRPP + XAN -> PPi + H+ + XMP  (cytosol)
   Genes: aez:C3E78_15990

33. Phosphoribosylaminoimidazole-Succinocarboxamide Synthetase, EC 6.3.2.6
   5'-Phosphoribosyl-4-carboxy-5-aminoimidazole + ATP + L-Aspartate -> SAICAR + ADP + Phosphate + 2 H+  (cytosol)
   Genes: pra:PALO_01055 or aef:GEV26_01905

34. 5'-Nucleotidase, EC 3.1.3.5
   H2O + AMP -> Adenosine + Phosphate  (cytosol)
   Genes: bana:BARAN1_0251 or sald:FVA74_01980 or gln:F1C58_15010 or sanw:G7063_03775 or cga:Celgi_1959 or fri:FraEuI1c_0453 or leif:HF024_15335 or salc:C2138_11790 or aez:C3E78_14015 or aef:GEV26_03360

35. Purine Nucleoside Phosphorylase, EC 2.4.2.1
   Phosphate + Adenosine <-> Adenine + Ribose 1-phosphate  (cytosol)
   Genes: aeb:C6I20_02240

36. ADENPRIBOSYLTRAN-RXN, EC 2.4.2.7, 2.4.2.8
   PRPP + Adenine -> PPi + AMP + H+  (cytosol)
   Genes: syf:Synpcc7942_2454 or aez:C3E78_15990 or aez:C3E78_10340

37. Deoxyadenosine:orthophosphate ribosyltransferase, EC 2.4.2.1
   Adenine + deoxyribose-1-phosphate -> Phosphate + Deoxyadenosine  (cytosol)
   Genes: aeb:C6I20_02240

38. Deoxyadenosine Aminohydrolase, EC 3.5.4.4
   H2O + H+ + Deoxyadenosine <-> Deoxyinosine + NH3  (cytosol)
   Genes: ase:ACPL_5523 or aer:AERYTH_03505 or aeb:C6I20_02190

39. Amp Phosphoribohydrolase, EC 3.2.2.4
   H2O + AMP <-> alpha-D-Ribose 5-phosphate + Adenine  (cytosol)
   Genes: xpo:XPG1_2741

40. Inosine:Phosphate Alpha-D-Ribosyltransferase, EC 2.4.2.1, 2.4.2.15
   HYXN + Ribose 1-phosphate -> Phosphate + Inosine  (cytosol)
   Genes: aeb:C6I20_02240

41. Purine Nucleoside Phosphorylase, EC 2.4.2.1, 2.4.2.15
   Guanine + Ribose 1-phosphate -> Phosphate + Guanosine  (cytosol)
   Genes: aeb:C6I20_02240

42. ADENOSINE-KINASE-RXN, EC 2.7.1.20, 2.7.1.74
   ATP + Adenosine -> ADP + AMP + H+  (cytosol)
   Genes: aer:AERYTH_10760

43. 2'-Deoxyadenosine 5'-monophosphate phosphohydrolase, EC 3.1.3.5
   dAMP + H2O -> Deoxyadenosine + Phosphate  (cytosol)
   Genes: bana:BARAN1_0251 or sald:FVA74_01980 or gln:F1C58_15010 or sanw:G7063_03775 or cga:Celgi_1959 or fri:FraEuI1c_0453 or leif:HF024_15335 or salc:C2138_11790 or aez:C3E78_14015 or aef:GEV26_03360

44. APS:ATP adenylyltransferase, EC 2.7.7.53
   APS + ATP -> AppppA + Sulfate + H+  (cytosol)
   Genes: marm:YQ22_15820 or aer:AERYTH_09915 or suli:C1J05_04215

45. Bis(5'-Nucleosyl)-Tetraphosphatase (Symmetrical), EC 3.6.1.41
   H2O + AppppA <-> 2 ADP  (cytosol)
   Genes: bha:BH2845

46. P1,P4-Bis(5'-Adenosyl)-Tetraphosphate Adenylohydrolase, EC 3.6.1.17, 3.6.1.61
   H2O + AppppA <-> ATP + AMP + H+  (cytosol)
   Genes: tco:Theco_2395 or ccai:NAS2_1117

47. ADP:ATP adenylyltransferase, EC 2.7.7.53
   ATP + ADP -> Phosphate + H+ + AppppA  (cytosol)
   Genes: marm:YQ22_15820 or aer:AERYTH_09915 or suli:C1J05_04215

48. Gtp Diphosphokinase, EC 2.7.6.5
   ATP + GTP <-> Guanosine 5'-triphosphate,3'-diphosphate + AMP + 2 H+  (cytosol)
   Genes: aeb:C6I20_09165 or aeb:C6I20_06480

49. Guanosine-5'-Triphosphate,3'-Diphosphate Pyrophosphatase, EC 3.6.1.11, 3.6.1.40
   H2O + Guanosine 5'-triphosphate,3'-diphosphate -> Phosphate + H+ + Guanosine 3',5'-bis(diphosphate)  (cytosol)
   Genes: teh:GKE56_16120 or aef:GEV26_15930 or aeb:C6I20_11940

50. Guanosine-3',5'-bis(diphosphate) 3'-pyrophosphohydrolase, EC 3.1.7.2
   Guanosine 3',5'-bis(diphosphate) + H2O -> PPi + GDP  (cytosol)
   Genes: aeb:C6I20_09165

51. Atp:Damp Phosphotransferase, EC 2.7.4.11, 2.7.4.3
   ATP + H+ + dAMP <-> ADP + dADP  (cytosol)
   Genes: aef:GEV26_14910

52. Dadp Phosphotransferase, EC 2.7.4.6
   dADP + ATP <-> dATP + ADP  (cytosol)
   Genes: aer:AERYTH_12030

53. dATP:pyruvate 2-O-phosphotransferase, EC 2.7.1.40
   Phosphoenolpyruvate + H+ + dADP <-> Pyruvate + dATP  (cytosol)
   Genes: aer:AERYTH_10320

54. GTP:pyruvate 2-O-phosphotransferase, EC 2.7.1.40
   GDP + Phosphoenolpyruvate + H+ <-> Pyruvate + GTP  (cytosol)
   Genes: aer:AERYTH_10320

55. dATP:pyruvate O2-phosphotransferase, EC 2.7.1.40
   Phosphoenolpyruvate + H+ + dGDP <-> Pyruvate + dGTP  (cytosol)
   Genes: aer:AERYTH_10320

56. Dgdp Phosphotransferase, EC 2.7.4.6
   dGDP + ATP <-> dGTP + ADP  (cytosol)
   Genes: aer:AERYTH_12030

57. dGTP triphosphohydrolase, EC 3.1.5.1
   H2O + dGTP <-> Deoxyguanosine + H+ + Triphosphate  (cytosol)
   Genes: aeb:C6I20_04830

58. 2'-Deoxyguanosine 5'-triphosphate diphosphohydrolase, EC 3.6.1.-, 3.6.1.19
   H2O + dGTP -> PPi + 2 H+ + dGMP  (cytosol)
   Genes: aer:AERYTH_05580 or aeb:C6I20_11965 or gct:GC56T3_0826

59. 2'-Deoxyguanosine 5'-monophosphate phosphohydrolase, EC 3.1.3.5
   dGMP + H2O -> Deoxyguanosine + Phosphate  (cytosol)
   Genes: bana:BARAN1_0251 or sald:FVA74_01980 or gln:F1C58_15010 or sanw:G7063_03775 or cga:Celgi_1959 or fri:FraEuI1c_0453 or leif:HF024_15335 or salc:C2138_11790 or aez:C3E78_14015 or aef:GEV26_03360

60. Dgmp Phosphotransferase, EC 2.7.4.12, 2.7.4.8
   ATP + H+ + dGMP <-> ADP + dGDP  (cytosol)
   Genes: plan:A1s21148_03735 or aez:C3E78_10190

61. 2'-Deoxyguanosine 5'-diphosphate:oxidized-thioredoxin, EC 1.17.4.1
   GDP + trdrd <-> H2O + dGDP + trdox  (cytosol)
   Genes: aer:AERYTH_07940

62. 2'-Deoxyadenosine 5'-diphosphate:oxidized-thioredoxin, EC 1.17.4.1
   ADP + trdrd <-> H2O + dADP + trdox  (cytosol)
   Genes: aer:AERYTH_07940

63. Adenylokinase, EC 2.7.4.3
   ATP + AMP + H+ <-> 2 ADP  (cytosol)
   Genes: aef:GEV26_14910

64. Sulfate Adenylyltransferase, EC 2.7.7.4
   PPi + APS -> ATP + Sulfate  (cytosol)
   Genes: pcay:FRD00_13355 or brc:BCCGELA001_32535 or dvn:HQ394_03370 or maqu:Maq22A_c18930 or nio:NITINOP_1277 or rpa:RPA0753 or aez:C3E78_09580 or aeb:C6I20_07100

65. Adenylylsulfate Kinase, EC 2.7.1.25
   ATP + APS <-> ADP + 3-phosphoadenylylsulfate + H+  (cytosol)
   Genes: pcay:FRD00_13355 or brc:BCCGELA001_32535 or dvn:HQ394_03370 or nio:NITINOP_1277 or rpa:RPA0753

66. Diphosphate 5-Phospho-Alpha-D-Ribosyltransferase, EC 2.4.2.22, 2.4.2.7, 2.4.2.8
   Guanine + PRPP -> PPi + H+ + GMP  (cytosol)
   Genes: syf:Synpcc7942_2454 or aez:C3E78_15990 or aez:C3E78_10340

67. 1-(5'-Phosphoribosyl)-5-Amino-4-Imidazolecarboxamide:Pyrophosphate Phosphoribosyltransferase, EC 2.4.2.7
   5-Amino-4-imidazolecarboxyamide + PRPP -> AICAR + PPi + H+  (cytosol)
   Genes: syf:Synpcc7942_2454 or aez:C3E78_10340

68. Glutamine Ribosylpyrophosphate 5-Phosphate Amidotransferase, EC 2.4.2.14
   H2O + L-Glutamine + PRPP -> 5-Phosphoribosylamine + PPi + L-Glutamate + H+  (cytosol)
   Genes: aef:GEV26_02025

69. Phosphoribosylglycinamide Synthetase, EC 6.3.4.13
   ATP + Glycine + 5-Phosphoribosylamine -> ADP + Phosphate + H+ + GAR  (cytosol)
   Genes: aez:C3E78_01755

70. Deoxyguanosine:orthophosphate ribosyltransferase, EC 2.4.2.1, 2.4.2.4
   Guanine + deoxyribose-1-phosphate -> Phosphate + Deoxyguanosine  (cytosol)
   Genes: aeb:C6I20_02240

71. Deoxyinosine:orthophosphate ribosyltransferase, EC 2.4.2.1, 2.4.2.4
   HYXN + deoxyribose-1-phosphate -> Phosphate + Deoxyinosine  (cytosol)
   Genes: aeb:C6I20_02240

72. Adp-Ribose Pyrophosphatase, EC 3.6.1.-, 3.6.1.13, 3.6.1.21
   ADPribose + H2O -> AMP + 2 H+ + ribose-5-phosphate  (cytosol)
   Genes: mta:Moth_1504 or rle:RL1593

73. Hypoxanthine Phosphoribosyltransferase, EC 2.4.2.8
   PRPP + HYXN -> PPi + H+ + IMP  (cytosol)
   Genes: aez:C3E78_15990

74. P1,P4-Bis(5'-nucleosyl)-tetraphosphate nucleotidohydrolase, EC 3.6.1.17
   XppppX + H2O -> XTP + H+ + XMP  (cytosol)
   Genes: ccai:NAS2_1117

75. XTP pyrophosphohydrolase, EC 3.6.1.-, 3.6.1.19, 3.6.1.66
   XTP + H2O -> PPi + 2 H+ + XMP  (cytosol)
   Genes: aer:AERYTH_05580 or aeb:C6I20_11965 or gct:GC56T3_0826

76. Bis(5'-Nucleosyl)-Tetraphosphatase (Asymmetrical), EC 3.6.1.17
   GppppG + H2O -> GTP + H+ + GMP  (cytosol)
   Genes: ccai:NAS2_1117

77. GTP diphosphohydrolase (diphosphate-forming), EC 3.6.1.19, 3.6.1.8
   H2O + GTP -> PPi + 2 H+ + GMP  (cytosol)
   Genes: aer:AERYTH_05580 or aeb:C6I20_11965 or gct:GC56T3_0826

78. 5-carboxyamino-1-(5-phospho-D-ribosyl)imidazole carboxymutase, EC 5.4.99.18
   5'-Phosphoribosyl-4-carboxy-5-aminoimidazole -> H+ + 5-phosphoribosyl-5-carboxyaminoimidazole  (cytosol)
   Genes: aez:C3E78_13900

79. ATP:carbamate phosphotransferase, EC 2.7.2.2
   ADP + 2 H+ + Carbamoylphosphate -> ATP + CO2 + NH3  (cytosol)
   Genes: micg:GJV80_12010

Subsystem: Purine metabolism